Cardiolipin Biosynthesis CL(i-14:0/i-14:0/i-22:0/i-18:0) (SMP0062591, PW063543)

Organism: Homo sapiens
Category: Disease

Reactions and transport
1. NADH + Dihydroxyacetone phosphate + Hydrogen Ion => NAD + Glycerol 3-phosphate; catalysed by Glycerol-3-phosphate dehydrogenase [NAD(+)], cytoplasmic (GPD1)
2. Isotetradecanoyl-CoA + Glycerol 3-phosphate => Coenzyme A + LPA(i-14:0/0:0); catalysed by Glycerol-3-phosphate acyltransferase 1, mitochondrial (GPAM)
3. LPA(i-14:0/0:0) + Isotetradecanoyl-CoA => Coenzyme A + PA(i-14:0/i-14:0); catalysed by 1-acyl-sn-glycerol-3-phosphate acyltransferase epsilon (AGPAT5)
4. PA(i-14:0/i-14:0) + Cytidine triphosphate => CDP-DG(i-14:0/i-14:0) + Pyrophosphate; catalysed by Phosphatidate cytidylyltransferase 2 (CDS2); EC 2.7.7.41
5. CDP-DG(i-14:0/i-14:0) + Glycerol 3-phosphate => Cytidine monophosphate + PGP(i-14:0/i-14:0); catalysed by CDP-diacylglycerol--glycerol-3-phosphate 3-phosphatidyltransferase, mitochondrial (PGS1); EC 2.7.8.5
6. PGP(i-14:0/i-14:0) + Water => PG(i-14:0/i-14:0) + Phosphate; catalysed by Phosphatidylglycerophosphatase and protein-tyrosine phosphatase 1 (PTPMT1)
7. PG(i-14:0/i-14:0) + CDP-DG(i-22:0/i-18:0) => Cytidine monophosphate + CL(i-14:0/i-14:0/i-22:0/i-18:0); catalysed by Cardiolipin synthase (CRLS1)

Linked pathways
Glycolysis via Dihydroxyacetone phosphate

Proteins
Phosphatidate cytidylyltransferase 2 (CDS2, O95674); Cardiolipin synthase (CRLS1, Q9UJA2); CDP-diacylglycerol--glycerol-3-phosphate 3-phosphatidyltransferase, mitochondrial (PGS1, Q32NB8); Glycerol-3-phosphate acyltransferase 1, mitochondrial (GPAM, Q9HCL2); Glycerol-3-phosphate dehydrogenase [NAD(+)], cytoplasmic (GPD1, P21695); Phosphatidylglycerophosphatase and protein-tyrosine phosphatase 1 (PTPMT1, Q8WUK0); 1-acyl-sn-glycerol-3-phosphate acyltransferase epsilon (AGPAT5, Q9NUQ2)

Metabolites
CDP-DG(i-14:0/i-14:0); CDP-DG(i-22:0/i-18:0); CL(i-14:0/i-14:0/i-22:0/i-18:0); Coenzyme A; Cytidine monophosphate; Cytidine triphosphate; Dihydroxyacetone phosphate; Glycerol 3-phosphate; Hydrogen Ion; Isotetradecanoyl-CoA; LPA(i-14:0/0:0); NAD; NADH; PA(i-14:0/i-14:0); PG(i-14:0/i-14:0); PGP(i-14:0/i-14:0); Phosphate; Pyrophosphate; Water

Summary
Cardiolipin (CL) is an important component of the inner mitochondrial membrane where it constitutes about 20% of the total lipid composition. It is essential for the optimal function of numerous enzymes that are involved in mitochondrial energy metabolism. (Wikipedia) Cardiolipin biosynthesis occurs mainly in the mitochondria, but there also exists an alternative synthesis route for CDP-diacylglycerol that takes place in the endoplasmic reticulum. This second route may supplement this pathway. All membrane-localized enzymes are coloured dark green in the image. First, dihydroxyacetone phosphate (or glycerone phosphate) from glycolysis is used by the cytosolic enzyme glycerol-3-phosphate dehydrogenase [NAD(+)] to synthesize sn-glycerol 3-phosphate. Second, the mitochondrial outer membrane enzyme glycerol-3-phosphate acyltransferase esterifies an acyl-group to the sn-1 position of sn-glycerol 3-phosphate to form 1-acyl-sn-glycerol 3-phosphate (lysophosphatidic acid or LPA). Third, the enzyme 1-acyl-sn-glycerol-3-phosphate acyltransferase converts LPA into phosphatidic acid (PA or 1,2-diacyl-sn-glycerol 3-phosphate) by esterifying an acyl-group to the sn-2 position of the glycerol backbone. PA is then transferred to the inner mitochondrial membrane to continue cardiolipin synthesis. Fourth, magnesium-dependent phosphatidate cytidylyltransferase catalyzes the conversion of PA into CDP-diacylglycerol. Fifth, CDP-diacylglycerol--glycerol-3-phosphate 3-phosphatidyltransferase synthesizes phosphatidylglycerophosphate (PGP). Sixth, phosphatidylglycerophosphatase and protein-tyrosine phosphatase dephosphorylates PGP to form phosphatidylglycerol (PG). Last, cardiolipin synthase catalyzes the synthesis of cardiolipin by transferring a phosphatidyl group from a second CDP-diacylglycerol to PG. It requires a divalent metal cation cofactor. Newly synthesized cardiolipins undergo remodeling, a process carried out by the enzyme tafazzin. A mutated tafazzin gene disrupts this post-synthetic remodeling and causes Barth syndrome (BTHS), an X-linked human disease (PMID: 16973164). BTHS patients seem to lack acyl specificity and consequently, many potential cardiolipin species can exist (PMID: 16226238).

References
PMID 16678169, PMID 21173190, PMID 22409430, PMID 18238778, PMID 16460752, PMID 24549054, PMID 7772607, PMID 14702039, PMID 17974005